One subsystem of KBase model GCF_000023825.1, a genome-scale metabolic model of Pedobacter heparinus DSM 2366: 8 reactions and 5 genes.
The model file names no subsystems; reactions are grouped by the subsystem or pathway that their identifiers have in BiGG, VMH, KEGG or MetaCyc, so a group may be only a fragment of its pathway.

1. N6-Acetyl-LL-2,6-diaminoheptanedioate amidohydrolase, EC 3.5.1.47
   H2O + N-acetyl-LL-2,6-diaminopimelate <-> Acetate + LL-2,6-Diaminopimelate  (cytosol)
   Genes: PHEP_RS01365

2. LL-2,6-Diaminoheptanedioate 2-epimerase, EC 5.1.1.7
   LL-2,6-Diaminopimelate <-> meso-2,6-Diaminopimelate  (cytosol)
   Genes: PHEP_RS01040

3. UDP-N-acetylmuramoyl-L-alanyl-D-glutamate:(L)-meso-2,6-diaminoheptanedioate gamma-ligase (ADP-forming), EC 6.3.2.13
   ATP + meso-2,6-Diaminopimelate + UDP-N-acetylmuramoyl-L-alanyl-D-glutamate -> ADP + Phosphate + H+ + UDP-N-acetylmuramoyl-L-alanyl-D-gamma-glutamyl-meso-2-6-diaminopimelate  (cytosol)
   Genes: PHEP_RS16565

4. UDP-N-acetylmuramoyl-L-alanyl-D-glutamyl-meso-2,6-diaminoheptanedioate:D-alanyl-D-alanine ligase(ADP-forming), EC 6.3.2.10, 6.3.2.15
   ATP + Ala-Ala + UDP-N-acetylmuramoyl-L-alanyl-D-gamma-glutamyl-meso-2-6-diaminopimelate -> ADP + Phosphate + H+ + UDP-N-acetylmuramoyl-L-alanyl-D-glutamyl-6-carboxy-L-lysyl-D-alanyl- D-alanine  (cytosol)

5. meso-2,6-diaminoheptanedioate carboxy-lyase (L-lysine-forming), EC 4.1.1.20
   H+ + meso-2,6-Diaminopimelate -> CO2 + L-Lysine  (cytosol)
   Genes: PHEP_RS11560

6. rxn03012, EC 3.5.99.-
   L-2-Amino-6-oxopimelate -> H2O + H+ + tetrahydrodipicolinate  (cytosol)

7. Succinyl-CoA:2,3,4,5-tetrahydropyridine-2,6-dicarboxylate N-succinyltransferase, EC 2.3.1.117
   CoA + N-Succinyl-L-2-amino-6-oxopimelate -> H2O + Succinyl-CoA + tetrahydrodipicolinate  (cytosol)
   Genes: PHEP_RS04320

8. 2,3,4,5-Tetrahydrodipicolinate:NADP+ oxidoreductase, EC 1.3.1.26
   NADPH + H+ + Dihydrodipicolinate -> NADP + tetrahydrodipicolinate  (cytosol)

Subsystem: Lysine biosynthesis